De Novo Triacylglycerol Biosynthesis TG(22:1(13Z)/22:4(7Z,10Z,13Z,16Z)/24:1(15Z)) (SMP0068304, PW069314)

Organism: Mus musculus
Category: Metabolic

Reactions and transport
1. NADH + Dihydroxyacetone phosphate + Hydrogen Ion => NAD + Glycerol 3-phosphate; catalyst: Glycerol-3-phosphate dehydrogenase [NAD(+)], cytoplasmic (Gpd1)
2. Glycerol 3-phosphate + Erucoyl-CoA => Coenzyme A + LPA(22:1(13Z)/0:0); catalyst: Glycerol-3-phosphate acyltransferase 1, mitochondrial (Gpam)
3. Transport: LPA(22:1(13Z)/0:0) [Mitochondrial Outer Membrane] => LPA(22:1(13Z)/0:0) [Endoplasmic Reticulum Membrane]
4. LPA(22:1(13Z)/0:0) + Adrenoyl-CoA => Coenzyme A + PA(22:1(13Z)/22:4(7Z,10Z,13Z,16Z)); catalyst: 1-acyl-sn-glycerol-3-phosphate acyltransferase beta (Agpat2)
5. Water + PA(22:1(13Z)/22:4(7Z,10Z,13Z,16Z)) => DG(22:1(13Z)/22:4(7Z,10Z,13Z,16Z)/0:0) + Phosphate; catalyst: Phosphatidate phosphatase LPIN1 (Lpin1)
6. Nervonoyl-CoA + DG(22:1(13Z)/22:4(7Z,10Z,13Z,16Z)/0:0) => Coenzyme A + TG(22:1(13Z)/22:4(7Z,10Z,13Z,16Z)/24:1(15Z)); catalyst: Diacylglycerol O-acyltransferase 1 (Dgat1)

Linked pathways
Glycolysis via Dihydroxyacetone phosphate

Proteins
Diacylglycerol O-acyltransferase 1 (Dgat1, Q9Z2A7); Glycerol-3-phosphate acyltransferase 1, mitochondrial (Gpam, Q61586); Phosphatidate phosphatase LPIN1 (Lpin1, Q91ZP3); 1-acyl-sn-glycerol-3-phosphate acyltransferase beta (Agpat2, Q8K3K7); Glycerol-3-phosphate dehydrogenase [NAD(+)], cytoplasmic (Gpd1, P13707)

Metabolites
Adrenoyl-CoA; Coenzyme A; DG(22:1(13Z)/22:4(7Z,10Z,13Z,16Z)/0:0); Dihydroxyacetone phosphate; Erucoyl-CoA; Glycerol 3-phosphate; Hydrogen Ion; LPA(22:1(13Z)/0:0); NAD; NADH; Nervonoyl-CoA; PA(22:1(13Z)/22:4(7Z,10Z,13Z,16Z)); Phosphate; TG(22:1(13Z)/22:4(7Z,10Z,13Z,16Z)/24:1(15Z)); Water

Description
A triglyceride (TG, triacylglycerol, TAG, or triacylglyceride) is an ester derived from glycerol and three fatty acids. Triglycerides are the main constituents of body fat in humans and other animals, as well as vegetable fat. They are also present in the blood to enable the bidirectional transference of adipose fat and blood glucose from the liver, and are a major component of human skin oils (Wikipedia). De novo biosynthesis of triglycerides is also known as the phosphatidic acid pathway, and it is mainly associated with the liver and adipose tissue. All membrane-localized enzymes are coloured dark green in the image. First, dihydroxyacetone phosphate (or glycerone phosphate) from glycolysis is used by the cytosolic enzyme glycerol-3-phosphate dehydrogenase [NAD(+)] to synthesize sn-glycerol 3-phosphate. Second, the mitochondrial outer membrane enzyme glycerol-3-phosphate acyltransferase esterifies an acyl-group to the sn-1 position of sn-glycerol 3-phosphate to form 1-acyl-sn-glycerol 3-phosphate (lysophosphatidic acid or LPA). The next three steps are localized to the endoplasmic reticulum membrane. The enzyme 1-acyl-sn-glycerol-3-phosphate acyltransferase converts LPA into phosphatidic acid (1,2-diacyl-sn-glycerol 3-phosphate) by esterifying an acyl-group to the sn-2 position of the glycerol backbone. Next, magnesium-dependent phosphatidate phosphatase catalyzes the conversion of phosphatidic acid into diacylglycerol. Last, the enzyme diacylglycerol O-acyltransferase synthesizes triacylglycerol from diacylglycerol and a fatty acyl-CoA.